Biosynthesis of cofactors - Tamlana sp. s12 (part 2 of 2)
KEGG pathway tay01240
Organism: Tamlana sp. s12 (Prokaryotes > Bacteria > Bacteroidota > Tamlana)
Genes are placed on KEGG's reference pathway by orthology. The organism may not use every step.

## Cobalamin biosynthesis, cobyrinate a,c-diamide => cobalamin (module M00122, partly present)
Step 1: Cob(II)yrinate a,c diamide => Adenosyl cobyrinate a,c diamide. 2 ATP + 2 Cob(II)yrinate a,c diamide + [Reduced NADPH---hemoprotein reductase] <=> 2 Triphosphate + 2 Adenosyl cobyrinate a,c diamide + [Oxidized NADPH---hemoprotein reductase] (R12184, EC 2.5.1.17). Catalysed by cob(I)alamin adenosyltransferase: JJL45_07640.
Step 2: Adenosyl cobyrinate a,c diamide => Adenosyl cobyrinate hexaamide. Reaction R05225. No gene is listed for this step.
Step 3: Adenosyl cobyrinate hexaamide => Adenosyl cobinamide. Reaction R07302. No gene is listed for this step.
Step 4: Adenosyl cobinamide => Adenosyl cobinamide phosphate. Adenosyl cobinamide + ATP <=> Adenosyl cobinamide phosphate + ADP (R05221, EC 2.7.1.156). Catalysed by adenosylcobinamide kinase / adenosylcobinamide-phosphate guanylyltransferase: JJL45_07980. Alternatively: Adenosyl cobinamide + GTP <=> Adenosyl cobinamide phosphate + GDP (R06558, EC 2.7.1.156). Catalysed by adenosylcobinamide kinase / adenosylcobinamide-phosphate guanylyltransferase: JJL45_07980.
Step 5: Adenosyl cobinamide phosphate => Adenosine-GDP-cobinamide. Adenosyl cobinamide phosphate + GTP <=> Adenosine-GDP-cobinamide + Diphosphate (R05222, EC 2.7.7.62). Catalysed by adenosylcobinamide kinase / adenosylcobinamide-phosphate guanylyltransferase: JJL45_07980.
Step 6: New starting compound: Dimethylbenzimidazole => N1-(5-Phospho-alpha-D-ribosyl)-5,6-dimethylbenzimidazole. Nicotinate D-ribonucleotide + Dimethylbenzimidazole <=> Nicotinate + N1-(5-Phospho-alpha-D-ribosyl)-5,6-dimethylbenzimidazole + H+ (R04148, EC 2.4.2.21). Catalysed by nicotinate-nucleotide--dimethylbenzimidazole phosphoribosyltransferase: cobT (JJL45_07975).
Step 7: N1-(5-Phospho-alpha-D-ribosyl)-5,6-dimethylbenzimidazole => alpha-Ribazole. N1-(5-Phospho-alpha-D-ribosyl)-5,6-dimethylbenzimidazole + H2O <=> alpha-Ribazole + Orthophosphate (R04594, EC 3.1.3.73). Catalysed by alpha-ribazole phosphatase: cobC (JJL45_07965).
Step 8: Adenosine-GDP-cobinamide + alpha-Ribazole => Cobamide coenzyme. Cobamide coenzyme + GMP <=> Adenosine-GDP-cobinamide + alpha-Ribazole (R05223, EC 2.7.8.26). Catalysed by adenosylcobinamide-GDP ribazoletransferase: JJL45_07970.

## Siroheme biosynthesis, glutamyl-tRNA => siroheme (module M00846, partly present)
Step 1: L-Glutamyl-tRNA(Glu) => (S)-4-Amino-5-oxopentanoate. Reaction R04109 (hemA), as in step 2 of module M00121.
Step 2: (S)-4-Amino-5-oxopentanoate => 5-Aminolevulinate. Reaction R02272 (hemL), as in step 3 of module M00121.
Step 3: 5-Aminolevulinate => Porphobilinogen. Reaction R00036 (hemB), as in step 4 of module M00121.
Step 4: Porphobilinogen => Hydroxymethylbilane. Reaction R00084 (hemC), as in step 5 of module M00121.
Step 5: Hydroxymethylbilane => Uroporphyrinogen III. Reaction R03165 (JJL45_00580), as in step 6 of module M00121.
Step 6: Uroporphyrinogen III => Precorrin 2. 2 S-Adenosyl-L-methionine + Uroporphyrinogen III <=> 2 S-Adenosyl-L-homocysteine + Precorrin 2 (R03194, EC 2.1.1.107). Catalysed by uroporphyrin-III C-methyltransferase: cobA (JJL45_00140).
Step 7: Precorrin 2 => Sirohydrochlorin. Precorrin 2 + NAD+ <=> Sirohydrochlorin + NADH + H+ (R03947, EC 1.3.1.76). Catalysed by precorrin-2 dehydrogenase: JJL45_00135.
Step 8: Sirohydrochlorin => Siroheme. Reaction R02864. No gene is listed for this step.

## NAD biosynthesis, tryptophan => quinolinate => NAD (module M00912, partly present)
Step 1: L-Tryptophan => L-Formylkynurenine. L-Tryptophan + Oxygen <=> L-Formylkynurenine (R00678, EC 1.13.11.11). Catalysed by tryptophan 2,3-dioxygenase: JJL45_01150.
Step 2: L-Formylkynurenine => L-Kynurenine. Reaction R01959. No gene is listed for this step.
Step 3: L-Kynurenine => 3-Hydroxy-L-kynurenine. L-Kynurenine + Oxygen + NADPH + H+ <=> 3-Hydroxy-L-kynurenine + NADP+ + H2O (R01960, EC 1.14.13.9). Catalysed by kynurenine 3-monooxygenase: JJL45_06780.
Step 4: 3-Hydroxy-L-kynurenine => 3-Hydroxyanthranilate. 3-Hydroxy-L-kynurenine + H2O <=> 3-Hydroxyanthranilate + L-Alanine (R02668, EC 3.7.1.3). Catalysed by kynureninase: kynU (JJL45_06785).
Step 5: 3-Hydroxyanthranilate => 2-Amino-3-carboxymuconate semialdehyde. 3-Hydroxyanthranilate + Oxygen <=> 2-Amino-3-carboxymuconate semialdehyde (R02665, EC 1.13.11.6). Catalysed by 3-hydroxyanthranilate 3,4-dioxygenase: JJL45_06760.
Step 6: 2-Amino-3-carboxymuconate semialdehyde => Quinolinate. Quinolinate + H2O <=> 2-Amino-3-carboxymuconate semialdehyde (R04293). Non-enzymatic.
Step 7: Quinolinate => Nicotinate D-ribonucleotide. Reaction R03348 (nadC), as in step 3 of module M00115.
Step 8: Nicotinate D-ribonucleotide => Deamino-NAD+. Reaction R03005 (JJL45_01575), as in step 4 of module M00115.
Step 9: Deamino-NAD+ => NAD+. Reaction R00189 (nadE), as in step 5 of module M00115.

## Thiamine biosynthesis, prokaryotes, AIR (+ DXP/tyrosine) => TMP/TPP (module M00127, partly present)
Step 1: Sulfur-carrier protein => Adenylyl-[sulfur-carrier protein]. Reaction R07459. No gene is listed for this step.
Step 2: Adenylyl-[sulfur-carrier protein] => Thiocarboxy-[sulfur-carrier protein]. Reaction R07461. No gene is listed for this step.
Step 3: New starting compound: L-Tyrosine => Iminoglycine. L-Tyrosine + S-Adenosyl-L-methionine + Reduced acceptor <=> Iminoglycine + 4-Cresol + 5'-Deoxyadenosine + L-Methionine + Acceptor (R10246, EC 4.1.99.19). Catalysed by 2-iminoacetate synthase: thiH (JJL45_03075).
Step 4: 1-Deoxy-D-xylulose 5-phosphate + Iminoglycine + Thiocarboxy-[sulfur-carrier protein] => 2-[(2R,5Z)-2-Carboxy-4-methylthiazol-5(2H)-ylidene]ethyl phosphate. 1-Deoxy-D-xylulose 5-phosphate + Iminoglycine + Thiocarboxy-[sulfur-carrier protein] <=> 2-[(2R,5Z)-2-Carboxy-4-methylthiazol-5(2H)-ylidene]ethyl phosphate + Sulfur-carrier protein + 2 H2O (R10247, EC 2.8.1.10). Catalysed by thiazole synthase: JJL45_03080.
Step 5: 2-[(2R,5Z)-2-Carboxy-4-methylthiazol-5(2H)-ylidene]ethyl phosphate => 2-(2-Carboxy-4-methylthiazol-5-yl)ethyl phosphate. Reaction R09977. No gene is listed for this step.
Step 6: New starting compound: Aminoimidazole ribotide => 4-Amino-2-methyl-5-(phosphooxymethyl)pyrimidine. Aminoimidazole ribotide + S-Adenosyl-L-methionine <=> 4-Amino-2-methyl-5-(phosphooxymethyl)pyrimidine + 5'-Deoxyadenosine + L-Methionine + Formate + CO (R03472, EC 4.1.99.17). Catalysed by phosphomethylpyrimidine synthase: thiC (JJL45_03105).
Step 7: 4-Amino-2-methyl-5-(phosphooxymethyl)pyrimidine => 4-Amino-5-hydroxymethyl-2-methylpyrimidine diphosphate. ATP + 4-Amino-2-methyl-5-(phosphooxymethyl)pyrimidine <=> ADP + 4-Amino-5-hydroxymethyl-2-methylpyrimidine diphosphate (R04509, EC 2.7.4.7). Catalysed by hydroxymethylpyrimidine/phosphomethylpyrimidine kinase: JJL45_03095.
Step 8: 4-Amino-5-hydroxymethyl-2-methylpyrimidine diphosphate + 2-(2-Carboxy-4-methylthiazol-5-yl)ethyl phosphate => Thiamin monophosphate. 4-Amino-5-hydroxymethyl-2-methylpyrimidine diphosphate + 2-(2-Carboxy-4-methylthiazol-5-yl)ethyl phosphate <=> Thiamin monophosphate + Diphosphate + CO2 (R10712, EC 2.5.1.3). Catalysed by thiamine-phosphate pyrophosphorylase: thiE (JJL45_03085), JJL45_03100.
Step 9: Thiamin monophosphate => Thiamin diphosphate. ATP + Thiamin monophosphate <=> ADP + Thiamin diphosphate (R00617, EC 2.7.4.16). Catalysed by thiamine-monophosphate kinase: thiL (JJL45_00970).

## De novo pyrimidine biosynthesis, glutamine (+ PRPP) => UMP (module M00051, partly present)
Step 1: L-Glutamine => Carbamoyl phosphate. 2 ATP + L-Glutamine + HCO3- + H2O <=> 2 ADP + Orthophosphate + L-Glutamate + Carbamoyl phosphate (R00575, EC 6.3.5.5). Catalysed by carbamoyl-phosphate synthase large subunit: carB (JJL45_07910); carbamoyl-phosphate synthase small subunit: carA (JJL45_05790).
Step 2: Carbamoyl phosphate => N-Carbamoyl-L-aspartate. Carbamoyl phosphate + L-Aspartate <=> Orthophosphate + N-Carbamoyl-L-aspartate (R01397, EC 2.1.3.2). Catalysed by aspartate carbamoyltransferase catalytic subunit: JJL45_11350.
Step 3: N-Carbamoyl-L-aspartate => (S)-Dihydroorotate. (S)-Dihydroorotate + H2O <=> N-Carbamoyl-L-aspartate (R01993, EC 3.5.2.3). Catalysed by dihydroorotase: JJL45_00565, JJL45_14000.
Step 4: (S)-Dihydroorotate => Orotate. (S)-Dihydroorotate + Quinone <=> Orotate + Hydroquinone (R01868, EC 1.3.5.2). Catalysed by dihydroorotate dehydrogenase: JJL45_08490.
Step 5: Orotate + 5-Phospho-alpha-D-ribose 1-diphosphate => Orotidine 5'-phosphate. Orotidine 5'-phosphate + Diphosphate <=> Orotate + 5-Phospho-alpha-D-ribose 1-diphosphate (R01870, EC 2.4.2.10). Catalysed by orotate phosphoribosyltransferase: JJL45_06930.
Step 6: Orotidine 5'-phosphate => UMP. Orotidine 5'-phosphate <=> UMP + CO2 (R00965, EC 4.1.1.23). Catalysed by orotidine-5'-phosphate decarboxylase: pyrF (JJL45_13495).

## Pantothenate biosynthesis, valine/L-aspartate => pantothenate (module M00119, partly present)
Step 1: L-Valine <=> 3-Methyl-2-oxobutanoic acid. L-Valine + 2-Oxoglutarate <=> 3-Methyl-2-oxobutanoic acid + L-Glutamate (R01214, EC 2.6.1.42). Catalysed by branched-chain amino acid aminotransferase: JJL45_09240, JJL45_13415.
Step 2: 3-Methyl-2-oxobutanoic acid => 2-Dehydropantoate. 5,10-Methylenetetrahydrofolate + 3-Methyl-2-oxobutanoic acid + H2O <=> Tetrahydrofolate + 2-Dehydropantoate (R01226, EC 2.1.2.11). Catalysed by 3-methyl-2-oxobutanoate hydroxymethyltransferase: panB (JJL45_12570).
Step 3: 2-Dehydropantoate => (R)-Pantoate. Reaction R02472. No gene is listed for this step.
Step 4: New starting compound: L-Aspartate => beta-Alanine. L-Aspartate <=> beta-Alanine + CO2 (R00489, EC 4.1.1.11). Catalysed by aspartate 1-decarboxylase: JJL45_01225.
Step 5: (R)-Pantoate + beta-Alanine => Pantothenate. ATP + (R)-Pantoate + beta-Alanine <=> AMP + Diphosphate + Pantothenate (R02473, EC 6.3.2.1). Catalysed by pantoate--beta-alanine ligase: JJL45_01230.

## Molybdenum cofactor biosynthesis, GTP => molybdenum cofactor (module M00880, partly present)
Step 1: GTP => (8S)-3',8-Cyclo-7,8-dihydroguanosine 5'-triphosphate. GTP + S-Adenosyl-L-methionine + Reduced acceptor <=> (8S)-3',8-Cyclo-7,8-dihydroguanosine 5'-triphosphate + 5'-Deoxyadenosine + L-Methionine + Acceptor (R09394, EC 4.1.99.22). Catalysed by GTP 3',8-cyclase: moaA (JJL45_08600).
Step 2: (8S)-3',8-Cyclo-7,8-dihydroguanosine 5'-triphosphate => Precursor Z. (8S)-3',8-Cyclo-7,8-dihydroguanosine 5'-triphosphate + H2O <=> Precursor Z + Diphosphate (R11372, EC 4.6.1.17). Catalysed by cyclic pyranopterin monophosphate synthase: JJL45_08605.
Step 3: Precursor Z => Molybdopterin. Precursor Z + 2 Thiocarboxy-[sulfur-carrier protein] <=> Molybdopterin + 2 Sulfur-carrier protein (R09395, EC 2.8.1.12). Catalysed by molybdopterin synthase catalytic subunit: JJL45_08615.
Step 4: Molybdopterin => Adenylated molybdopterin. Reaction R09726. No gene is listed for this step.
Step 5: Adenylated molybdopterin => Molybdoenzyme molybdenum cofactor. Adenylated molybdopterin + Molybdate <=> Molybdoenzyme molybdenum cofactor + AMP + H2O (R09735, EC 2.10.1.1). Catalysed by molybdopterin molybdotransferase: JJL45_08645.

## C1-unit interconversion, prokaryotes (module M00140, partly present)
Step 1: Tetrahydrofolate => 5,10-Methylenetetrahydrofolate. 5,10-Methylenetetrahydrofolate + Glycine + H2O <=> Tetrahydrofolate + L-Serine (R00945, EC 2.1.2.1). Catalysed by glycine hydroxymethyltransferase: JJL45_08820.
Step 2: 5,10-Methylenetetrahydrofolate <=> 5,10-Methenyltetrahydrofolate. 5,10-Methylenetetrahydrofolate + NADP+ <=> 5,10-Methenyltetrahydrofolate + NADPH (R01220, EC 1.5.1.5). Catalysed by methylenetetrahydrofolate dehydrogenase (NADP+) / methenyltetrahydrofolate cyclohydrolase: JJL45_05860.
Step 3: 5,10-Methenyltetrahydrofolate <=> 10-Formyltetrahydrofolate. 5,10-Methenyltetrahydrofolate + H2O <=> 10-Formyltetrahydrofolate + H+ (R01655, EC 3.5.4.9). Catalysed by methylenetetrahydrofolate dehydrogenase (NADP+) / methenyltetrahydrofolate cyclohydrolase: JJL45_05860.
Step 4: 10-Formyltetrahydrofolate => Tetrahydrofolate. Reaction R00943. No gene is listed for this step.

## Further reactions
- 2-Methoxy-6-all-trans-polyprenyl-1,4-benzoquinol => 5-Methoxy-2-methyl-3-(all-trans-polyprenyl)benzene-1,4-diol. S-Adenosyl-L-methionine + 2-Methoxy-6-all-trans-polyprenyl-1,4-benzoquinol <=> S-Adenosyl-L-homocysteine + 5-Methoxy-2-methyl-3-(all-trans-polyprenyl)benzene-1,4-diol (R09737, EC 2.1.1.201). Catalysed by demethylmenaquinone methyltransferase / 2-methoxy-6-polyprenyl-1,4-benzoquinol methylase: ubiE.
- Coproporphyrin III => Fe-coproporphyrin III. Fe-coproporphyrin III + 2 H+ <=> Coproporphyrin III + Fe2+ (R11329, EC 4.99.1.9). Catalysed by protoporphyrin/coproporphyrin ferrochelatase: hemH.
- D-Fructose 6-phosphate => D-Mannose 6-phosphate. D-Mannose 6-phosphate <=> D-Fructose 6-phosphate (R00772, EC 5.3.1.8). Catalysed by mannose-6-phosphate isomerase: JJL45_14035.
- UDP-glucose => UDP-glucuronate. UDP-glucose + H2O + 2 NAD+ <=> UDP-glucuronate + 2 NADH + 2 H+ (R00286, EC 1.1.1.22). Catalysed by UDPglucose 6-dehydrogenase: JJL45_07060, JJL45_10655.
- beta-D-Glucuronoside => D-Glucuronate. H2O + beta-D-Glucuronoside <=> D-Glucuronate + Alcohol (R01478, EC 3.2.1.31). Catalysed by beta-glucuronidase: JJL45_09430.
- L-Gulonate => L-Gulono-1,4-lactone. L-Gulono-1,4-lactone + H2O <=> L-Gulonate (R02933, EC 3.1.1.17). Catalysed by gluconolactonase: JJL45_07625.
- 2-Oxo-3-hydroxy-4-phosphobutanoate <=> O-Phospho-4-hydroxy-L-threonine. O-Phospho-4-hydroxy-L-threonine + 2-Oxoglutarate <=> 2-Oxo-3-hydroxy-4-phosphobutanoate + L-Glutamate (R05085, EC 2.6.1.52). Catalysed by phosphoserine aminotransferase: serC (JJL45_08570).
- 3-Amino-2-oxopropyl phosphate => Pyridoxine phosphate. 3-Amino-2-oxopropyl phosphate + 1-Deoxy-D-xylulose 5-phosphate <=> Pyridoxine phosphate + Orthophosphate + 2 H2O (R05838, EC 2.6.99.2). Catalysed by pyridoxine 5-phosphate synthase: JJL45_01645.
- Pyridoxine phosphate => Pyridoxal phosphate. Pyridoxine phosphate + Oxygen <=> Hydrogen peroxide + Pyridoxal phosphate (R00278, EC 1.4.3.5). Catalysed by pyridoxamine 5'-phosphate oxidase: pdxH (JJL45_11330).
- 3-Aminopropanal => beta-Alanine. 3-Aminopropanal + NAD+ + H2O <=> beta-Alanine + NADH + H+ (R00904, EC 1.2.1.3). Catalysed by aldehyde dehydrogenase (NAD+): JJL45_14460.
- 8-Amino-7-(carboxyamino)nonanoate => Dethiobiotin. 8-Amino-7-(carboxyamino)nonanoate + ATP <=> Dethiobiotin + ADP + Orthophosphate (R12934, EC 6.3.3.3). Catalysed by dethiobiotin synthetase: bioD.
- Chorismate => 4-Amino-4-deoxychorismate. Chorismate + L-Glutamine <=> 4-Amino-4-deoxychorismate + L-Glutamate (R01716, EC 2.6.1.85). Catalysed by para-aminobenzoate synthetase component I: pabB (JJL45_13790).
- Phylloquinone => Phylloquinol. Phylloquinone + NADH + H+ <=> Phylloquinol + NAD+ (R03816, EC 1.6.5.2). Catalysed by NAD(P)H dehydrogenase (quinone): JJL45_04570.
- Heme => Heme O. Heme + H2O + trans,trans-Farnesyl diphosphate <=> Heme O + Diphosphate (R07411, EC 2.5.1.141). Catalysed by heme o synthase: cyoE (JJL45_01785).
- GTP => 7,8-Dihydroneopterin 3'-triphosphate. GTP + H2O <=> 7,8-Dihydroneopterin 3'-triphosphate + Formate (R00424, EC 3.5.4.16). Catalysed by GTP cyclohydrolase IA: folE.
- 7,8-Dihydroneopterin 3'-triphosphate => 6-Pyruvoyltetrahydropterin. 7,8-Dihydroneopterin 3'-triphosphate <=> 6-Pyruvoyltetrahydropterin + Triphosphate (R04286, EC 4.2.3.12). Catalysed by 6-pyruvoyltetrahydropterin/6-carboxytetrahydropterin synthase: JJL45_02705, JJL45_07445.
- 4-Methyl-5-(2-phosphooxyethyl)thiazole + 4-Amino-5-hydroxymethyl-2-methylpyrimidine diphosphate => Thiamin monophosphate. 4-Amino-5-hydroxymethyl-2-methylpyrimidine diphosphate + 4-Methyl-5-(2-phosphooxyethyl)thiazole <=> Diphosphate + Thiamin monophosphate (R03223, EC 2.5.1.3). Catalysed by thiamine-phosphate pyrophosphorylase: thiE, JJL45_03100.
- Menaquinone => Menaquinol. Menaquinone + H+ + NADH <=> Menaquinol + NAD+ (R02964, EC 1.6.5.2). Catalysed by NAD(P)H dehydrogenase (quinone): JJL45_04570.
- NAD+ => NADP+. ATP + NAD+ <=> ADP + NADP+ (R00104, EC 2.7.1.23). Catalysed by NAD+ kinase: JJL45_01655.
- Dihydrofolate <=> Folate. Dihydrofolate + NAD+ <=> Folate + NADH + H+ (R02235, EC 1.5.1.3). Catalysed by dihydrofolate reductase: JJL45_00420.
- Folate => Tetrahydrofolate. Tetrahydrofolate + 2 NAD+ <=> Folate + 2 NADH + 2 H+ (R00937, EC 1.5.1.3). Catalysed by dihydrofolate reductase: JJL45_00420.
- Tetrahydrofolate <=> THF-L-glutamate. ATP + Tetrahydrofolate + L-Glutamate <=> ADP + Orthophosphate + THF-L-glutamate (R00942, EC 6.3.2.17). Catalysed by dihydrofolate synthase / folylpolyglutamate synthase: JJL45_05065.
- Folate => Tetrahydrofolate. Tetrahydrofolate + 2 NADP+ <=> Folate + 2 NADPH + 2 H+ (R00940, EC 1.5.1.3). Catalysed by dihydrofolate reductase: JJL45_00420.
- Dihydrofolate <=> Folate. Dihydrofolate + NADP+ <=> Folate + NADPH + H+ (R02236, EC 1.5.1.3). Catalysed by dihydrofolate reductase: JJL45_00420.
- UDP-glucuronate <=> UDP-D-galacturonate (R01385, EC 5.1.3.6). Catalysed by UDP-glucuronate 4-epimerase: JJL45_07055, JJL45_10665.
- 4-Amino-5-hydroxymethyl-2-methylpyrimidine => 4-Amino-2-methyl-5-(phosphooxymethyl)pyrimidine. ATP + 4-Amino-5-hydroxymethyl-2-methylpyrimidine <=> ADP + 4-Amino-2-methyl-5-(phosphooxymethyl)pyrimidine (R03471, EC 2.7.1.49). Catalysed by hydroxymethylpyrimidine/phosphomethylpyrimidine kinase: JJL45_03095.
- Enzyme N6-(dihydrolipoyl)lysine <=> Enzyme N6-(lipoyl)lysine. Enzyme N6-(dihydrolipoyl)lysine + NAD+ <=> Enzyme N6-(lipoyl)lysine + NADH + H+ (R07618, EC 1.8.1.4). Catalysed by dihydrolipoyl dehydrogenase: lpdA (JJL45_12345), lpdA (JJL45_13815).
- L-Methionine => S-Adenosyl-L-methionine. Orthophosphate + Diphosphate + S-Adenosyl-L-methionine <=> ATP + L-Methionine + H2O (R00177, EC 2.5.1.6). Catalysed by S-adenosylmethionine synthetase: JJL45_00330.
- Cob(I)alamin => Cobamide coenzyme. ATP + Cob(I)alamin <=> Triphosphate + Cobamide coenzyme (R01492, EC 2.5.1.17). Catalysed by cob(I)alamin adenosyltransferase: JJL45_07640.
- L-Cysteine => [Enzyme]-S-sulfanylcysteine. [Enzyme]-cysteine + L-Cysteine <=> [Enzyme]-S-sulfanylcysteine + L-Alanine (R07460, EC 2.8.1.7). Catalysed by cysteine desulfurase: JJL45_12410.
- 7,8-Dihydrobiopterin => Tetrahydrobiopterin. Tetrahydrobiopterin + NADP+ <=> 7,8-Dihydrobiopterin + NADPH + H+ (R11765, EC 1.5.1.3). Catalysed by dihydrofolate reductase: JJL45_00420.
- THF-polyglutamate <=> THF-polyglutamate. ATP + THF-polyglutamate(n) + L-Glutamate <=> ADP + Orthophosphate + THF-polyglutamate(n+1) (R04241, EC 6.3.2.17). Catalysed by dihydrofolate synthase / folylpolyglutamate synthase: JJL45_05065.

## Modules complete in this genome
- Adenine ribonucleotide biosynthesis, IMP => ADP,ATP (M00049)
- Pyrimidine ribonucleotide biosynthesis, UMP => UDP/UTP,CDP/CTP (M00052)
- NAD biosynthesis, aspartate => quinolinate => NAD (M00115)
- Coenzyme A biosynthesis, pantothenate => CoA (M00120)
- Heme biosynthesis, plants and bacteria, glutamate => heme (M00121)
- Biotin biosynthesis, pimeloyl-ACP/CoA => biotin (M00123)
- Lipoic acid biosynthesis, plants and bacteria, octanoyl-ACP => dihydrolipoyl-E2/H (M00881)
